Peptide metabolism in Bacillus fordii DSM 16014
Subsystem of AGORA 1.03 Bacillus fordii DSM 16014, a genome-scale metabolic model of Bacillus fordii DSM 16014. It holds 18 reactions and 7 genes.

1. Hydrolysis of L-alanyl-L-aspartate (ALAASP1c)
   L-alanyl-L-aspartate + H2O <-> L-alanine + L-aspartate(1-)  (cytosol)
   Genes: (g.29556.CDS.924 or g.29556.CDS.2037 or g.29556.CDS.472 or g.29556.CDS.2677) or (g.29556.CDS.1931 or g.29556.CDS.1588) or g.29556.CDS.3616

2. Hydrolysis of L-alanyl-L-glutamine (ALAGLN1c)
   L-alanyl-L-glutamine + H2O <-> L-alanine + L-glutamine  (cytosol)
   Genes: (g.29556.CDS.924 or g.29556.CDS.2037 or g.29556.CDS.472 or g.29556.CDS.2677) or (g.29556.CDS.1588 or g.29556.CDS.1931) or g.29556.CDS.3616

3. Hydrolysis of L-alanyl-L-glutamate (ALAGLU1c)
   L-alanyl-L-glutamate + H2O <-> L-alanine + L-glutamate(1-)  (cytosol)
   Genes: (g.29556.CDS.2037 or g.29556.CDS.924 or g.29556.CDS.472 or g.29556.CDS.2677) or (g.29556.CDS.1931 or g.29556.CDS.1588) or g.29556.CDS.3616

4. Hydrolysis of L-alanylglycine (ALAGLY1c)
   L-alanylglycine + H2O <-> L-alanine + Glycine  (cytosol)
   Genes: (g.29556.CDS.924 or g.29556.CDS.472 or g.29556.CDS.2037 or g.29556.CDS.2677) or (g.29556.CDS.1588 or g.29556.CDS.1931) or g.29556.CDS.3616

5. Hydrolysis of L-alanyl-L-histidine (ALAHIS1c)
   L-alanyl-L-histidine + H2O <-> L-alanine + L-histidine  (cytosol)
   Genes: (g.29556.CDS.2037 or g.29556.CDS.924 or g.29556.CDS.472 or g.29556.CDS.2677) or (g.29556.CDS.1931 or g.29556.CDS.1588) or g.29556.CDS.3616

6. Hydrolysis of L-alanyl-L-leucine (ALALEU1c)
   L-alanyl-L-leucine + H2O <-> L-alanine + L-leucine  (cytosol)
   Genes: (g.29556.CDS.472 or g.29556.CDS.924 or g.29556.CDS.2037 or g.29556.CDS.2677) or (g.29556.CDS.1588 or g.29556.CDS.1931) or g.29556.CDS.3616

7. Hydrolysis of L-alanyl-L-threonine (ALATHR1c)
   L-alanyl-L-threonine + H2O <-> L-alanine + L-threonine  (cytosol)
   Genes: (g.29556.CDS.924 or g.29556.CDS.2037 or g.29556.CDS.472 or g.29556.CDS.2677) or (g.29556.CDS.1588 or g.29556.CDS.1931) or g.29556.CDS.3616

8. Hydrolysis of L-methionyl-L-alanine (METALA1c)
   H2O + L-methionyl-L-alanine <-> L-alanine + L-methionine  (cytosol)
   Genes: (g.29556.CDS.2677 or g.29556.CDS.924 or g.29556.CDS.472 or g.29556.CDS.2037) or (g.29556.CDS.1588 or g.29556.CDS.1931) or g.29556.CDS.3616

9. Hydrolysis of Glycyl-L-methionine (GLYMET1c)
   Glycyl-L-methionine + H2O <-> Glycine + L-methionine  (cytosol)
   Genes: (g.29556.CDS.924 or g.29556.CDS.2037 or g.29556.CDS.472 or g.29556.CDS.2677) or (g.29556.CDS.1588 or g.29556.CDS.1931) or g.29556.CDS.3616

10. Hydrolysis of Glycyl-L-asparagine (GLYASN1c)
   Glycyl-L-asparagine + H2O <-> L-asparagine + Glycine  (cytosol)
   Genes: (g.29556.CDS.924 or g.29556.CDS.472 or g.29556.CDS.2037 or g.29556.CDS.2677) or (g.29556.CDS.1931 or g.29556.CDS.1588) or g.29556.CDS.3616

11. Hydrolysis of Glycyl-L-aspartate (GLYASP1c)
   Glycyl-L-aspartate + H2O <-> L-aspartate(1-) + Glycine  (cytosol)
   Genes: (g.29556.CDS.2677 or g.29556.CDS.472 or g.29556.CDS.924 or g.29556.CDS.2037) or (g.29556.CDS.1588 or g.29556.CDS.1931) or g.29556.CDS.3616

12. Hydrolysis of Glycyl-L-glutamine (GLYGLN1c)
   Glycyl-L-glutamine + H2O <-> L-glutamine + Glycine  (cytosol)
   Genes: (g.29556.CDS.2037 or g.29556.CDS.924 or g.29556.CDS.472 or g.29556.CDS.2677) or (g.29556.CDS.1588 or g.29556.CDS.1931) or g.29556.CDS.3616

13. Hydrolysis of Glycyl-L-glutamate (GLYGLU1c)
   Glycyl-L-glutamate + H2O <-> L-glutamate(1-) + Glycine  (cytosol)
   Genes: (g.29556.CDS.924 or g.29556.CDS.472 or g.29556.CDS.2037 or g.29556.CDS.2677) or (g.29556.CDS.1588 or g.29556.CDS.1931) or g.29556.CDS.3616

14. Hydrolysis of Glycylleucine (GLYLEUHYDROc), EC 3.4.11.2
   Glycylleucine + H2O <-> Glycine + L-leucine  (cytosol)
   Genes: (g.29556.CDS.2037 or g.29556.CDS.924 or g.29556.CDS.472 or g.29556.CDS.2677) or (g.29556.CDS.1931 or g.29556.CDS.1588) or g.29556.CDS.3616

15. Hydrolysis of Glycylphenylalanine (GLYPHEHYc), EC 3.4.11.2, 3.4.13
   Glycylphenylalanine + H2O <-> Glycine + L-phenylalanine  (cytosol)
   Genes: (g.29556.CDS.2677 or g.29556.CDS.472 or g.29556.CDS.924 or g.29556.CDS.2037) or (g.29556.CDS.1931 or g.29556.CDS.1588) or g.29556.CDS.3616

16. Hydrolysis of Prolylglycine (GLYPROPRO1c), EC 3.4.13.18
   Glycylproline + H2O <-> Glycine + L-proline  (cytosol)
   Genes: (g.29556.CDS.2037 or g.29556.CDS.924 or g.29556.CDS.472 or g.29556.CDS.2677) or (g.29556.CDS.1931 or g.29556.CDS.1588) or g.29556.CDS.3616

17. Hydrolysis of Glycyl-L-tyrosine (GLYTYR1c)
   Glycyl-L-tyrosine + H2O <-> Glycine + L-tyrosine  (cytosol)
   Genes: (g.29556.CDS.2677 or g.29556.CDS.2037 or g.29556.CDS.924 or g.29556.CDS.472) or (g.29556.CDS.1588 or g.29556.CDS.1931) or g.29556.CDS.3616

18. Gly-Cys aminopeptidase (AMPTASEGC)
   Gly-Cys + H2O -> L-cysteine + Glycine  (cytosol)
   Genes: (g.29556.CDS.2677 or g.29556.CDS.924 or g.29556.CDS.2037 or g.29556.CDS.472) or (g.29556.CDS.1588 or g.29556.CDS.1931) or g.29556.CDS.3616